GCA_051201525.1 (dienerlab/2026_strain_course): 4-amino-2-methyl-5-diphosphomethylpyrimidine biosynthesis
Organism: an organism or community that the file does not name
3 reactions and 2 genes.

1. 4-amino-2-methyl-5-phosphomethylpyrimidine synthetase, EC 4.1.99.17
   H2O + NAD + AIR => 4 H+ + NADH + 2 Formate + 4-Amino-5-phosphomethyl-2-methylpyrimidine  (cytosol)
   Genes: CP170812_1_825

2. ATP:4-amino-2-methyl-5-phosphomethylpyrimidine phosphotransferase, EC 2.7.4.7
   H+ + ATP + 4-Amino-5-phosphomethyl-2-methylpyrimidine <=> ADP + 4-Amino-2-methyl-5-diphosphomethylpyrimidine  (cytosol)
   Genes: CP170812_1_826

3. thiC (gene name), EC 4.1.99.17
   S-Adenosyl-L-methionine + AIR => 2 H+ + L-Methionine + Formate + 4-Amino-5-phosphomethyl-2-methylpyrimidine + CO + 5'-Deoxyadenosine  (cytosol)
   Genes: CP170812_1_825

Genes: CP170812_1_826, CP170812_1_825